Pathway: Vancomycin resistance - Rhodococcus sp. RCBS9
KEGG pathway rhrc01502
Organism: Rhodococcus sp. RCBS9 (Prokaryotes > Bacteria > Actinomycetota > Rhodococcus)
The steps and any description are KEGG's general ones. This genome's genes are matched to them by orthology.
Only part of this genome's gene assignments is listed here.
Class: Human Diseases > Drug resistance: antimicrobial

Genes:
- alr (P0M12_21880): alanine racemase [K01775; EC 5.1.1.1]
- P0M12_29275: UDP-N-acetylmuramoyl-tripeptide--D-alanyl-D-alanine ligase [K01929; EC 6.3.2.10]
- murG (P0M12_29255): UDP-N-acetylglucosamine--N-acetylmuramyl-(pentapeptide) pyrophosphoryl-undecaprenol N-acetylglucosamine transferase [K02563; EC 2.4.1.227]
- P0M12_22050: M15 family metallopeptidase [K07260; EC 3.4.17.14]
